Cardiolipin Biosynthesis CL(a-13:0/14:0/a-21:0/a-21:0) (SMP0675464)

Organism: Rattus norvegicus
Category: Metabolite Pathway / Metabolic
Propagated by homology from SMP0230737

Summary:
Cardiolipin (CL) is an important component of the inner mitochondrial membrane where it constitutes about 20% of the total lipid composition. It is essential for the optimal function of numerous enzymes that are involved in mitochondrial energy metabolism (Wikipedia). Cardiolipin biosynthesis occurs mainly in the mitochondria, but there also exists an alternative synthesis route for CDP-diacylglycerol that takes place in the endoplasmic reticulum. This second route may supplement this pathway. All membrane-localized enzymes are coloured dark green in the image. First, dihydroxyacetone phosphate (or glycerone phosphate) from glycolysis is used by the cytosolic enzyme glycerol-3-phosphate dehydrogenase [NAD(+)] to synthesize sn-glycerol 3-phosphate. Second, the mitochondrial outer membrane enzyme glycerol-3-phosphate acyltransferase esterifies an acyl-group to the sn-1 position of sn-glycerol 3-phosphate to form 1-acyl-sn-glycerol 3-phosphate (lysophosphatidic acid or LPA). Third, the enzyme 1-acyl-sn-glycerol-3-phosphate acyltransferase converts LPA into phosphatidic acid (PA or 1,2-diacyl-sn-glycerol 3-phosphate) by esterifying an acyl-group to the sn-2 position of the glycerol backbone. PA is then transferred to the inner mitochondrial membrane to continue cardiolipin synthesis. Fourth, magnesium-dependent phosphatidate cytidylyltransferase catalyzes the conversion of PA into CDP-diacylglycerol. Fifth, CDP-diacylglycerol--glycerol-3-phosphate 3-phosphatidyltransferase synthesizes phosphatidylglycerophosphate (PGP). Sixth, phosphatidylglycerophosphatase and protein-tyrosine phosphatase dephosphorylates PGP to form phosphatidylglycerol (PG). Last, cardiolipin synthase catalyzes the synthesis of cardiolipin by transferring a phosphatidyl group from a second CDP-diacylglycerol to PG. It requires a divalent metal cation cofactor.

References:
PMID 15057822, PMID 22673903, PMID 15489334, PMID 15632090